SRR9275315.asm1 (Gibbons-Lab/2021_microbiome_course_data): Membrane bioenergetics
Organism: an organism or community that the file does not name
4 reactions and 5 genes.
The model file names no subsystems; reactions are grouped by the subsystem or pathway that their identifiers have in BiGG, VMH, KEGG or MetaCyc, so a group may be only a fragment of its pathway.

1. FMN reductase  NADPH dependent
   FMN C17H19N4O9P + H+ + NADPH → Flavin mononucleotide reduced C17H21N4O9P + NADP+  (cytosol)
   Genes: k141_65_26

2. Menaquinol oxidase  71 protons
   2 H+ [cytosol] + Menaquinol 7 [cytosol] + 0.5 O2 [cytosol] → H2O [cytosol] + 2 H+ [extracellular space] + Menaquinone 7 [cytosol]
   Genes: k141_394_12 or (k141_332_60 and k141_394_12)

3. NADH dehydrogenase  Menaquinone 7  no proton
   H+ + Menaquinone 7 + NADH → Menaquinol 7 + NAD+  (cytosol)
   Genes: k141_278_18

4. Nitrate reductase
   2 H+ [cytosol] + Menaquinol 7 [cytosol] + Nitrate [cytosol] → H2O [cytosol] + 2 H+ [extracellular space] + Menaquinone 7 [cytosol] + Nitrite [cytosol]
   Genes: k141_332_99